Urea cycle/amino group metabolism in Saccharomyces cerevisiae S288C
Subsystem of cerevisiaeMod3accoa (notblank/Sacaromises-B-and-C), a genome-scale metabolic model of Saccharomyces cerevisiae S288C. It holds 5 reactions and 5 genes.
The model file names no subsystems; reactions are grouped by the subsystem or pathway that their identifiers have in BiGG, VMH, KEGG or MetaCyc, so a group may be only a fragment of its pathway.

- Acetyl-CoA + L-Glutamate => N-Acetyl-L-glutamate + CoA + H+ in the mitochondria. N acteylglutamate synthase  mitochondrial (EC 2.3.1.1), encoded by ARG7 or ARG2.
- N-Acetyl-L-glutamyl 5-phosphate + H+ + NADPH => N-Acetyl-L-glutamate 5-semialdehyde + NADP+ + Phosphate in the mitochondria. N acetyl g glutamyl phosphate reductase  irreversible  mitochondrial (EC 1.2.1.38), encoded by ARG56.
- L-Arginine + H2O => Ornithine + Urea in the cytosol. Arginase (EC 3.5.3.1), encoded by CAR1.
- CO2 + H2O <=> H+ + Bicarbonate in the mitochondria. HCO3 equilibration reaction (EC 4.2.1.1), no gene assigned.
- S-Adenosylmethioninamine + Spermidine => 5-Methylthioadenosine + H+ + Spermine in the cytosol. Spermine synthase (EC 2.5.1.16, 2.5.1.22), encoded by SPE4.